SRR9206512.asm1 (Gibbons-Lab/2021_microbiome_course_data): Amino Acid Metabolism
Organism: an organism or community that the file does not name
34 reactions and 24 genes.
The model file names no subsystems; reactions are grouped by the subsystem or pathway that their identifiers have in BiGG, VMH, KEGG or MetaCyc, so a group may be only a fragment of its pathway.

1. 2-Acetolactate methylmutase
   (S)-2-Acetolactate -> 2-Oxo-3-hydroxyisovalerate  (cytosol)
   Genes: k141_118_9

2. (R)-2,3-Dihydroxy-3-methylbutanoate:NADP+ oxidoreductase
   (R)-2,3-Dihydroxy-3-methylbutanoate + NADP+ <-> 2-Oxo-3-hydroxyisovalerate + H+ + NADPH  (cytosol)
   Genes: k141_118_9

3. 2 methylbutanal dehydrogenase acid forming
   2 methylbutyraldehyde + H2O + NAD+ <-> 2 methyl butanoic acid + 2 H+ + NADH  (cytosol)

4. 2 methylbutanoic acid transport H symport
   2 methyl butanoic acid [cytosol] + H+ [cytosol] <-> 2 methyl butanoic acid [extracellular space] + H+ [extracellular space]

5. Acetolactate synthase, EC 2.2.1.6
   (S)-2-Acetolactate + Thiamine diphosphate <-> Hydroxy ethyl Thiamin diphosphate + Pyruvate  (cytosol)
   Genes: k141_118_12

6. O3-Acetyl-L-serine acetate-lyase (adding hydrogen sulfide)
   O-Acetyl-L-serine + Reduced thioredoxin + Thiosulfate -> Acetate + L-Cysteine + Sulfite + Oxidized thioredoxin + H+  (cytosol)
   Genes: k141_143_20

7. Aspartate transaminase
   2-Oxoglutarate + L-Cysteine -> L-Glutamate + Mercaptopyruvate  (cytosol)
   Genes: k141_187_31

8. L-alanine dehydrogenase, EC 1.4.1.1
   L-Alanine + H2O + NAD+ -> H+ + NADH + Ammonium + Pyruvate  (cytosol)
   Genes: k141_92_283

9. Aspartate-semialdehyde dehydrogenase
   4-Phospho-L-aspartate + NADPH + H+ <-> L-Aspartate 4-semialdehyde + NADP+ + Phosphate  (cytosol)
   Genes: k141_112_56

10. Carboxyspermidine dehydrogenase, EC 1.5.1.43
   L-Aspartate 4-semialdehyde + H+ + NADPH + Putrescine -> Carboxyspermidine + H2O + NADP+  (cytosol)
   Genes: k141_196_27

11. Carboxynorspermidine decarboxylase, EC 4.1.1.96
   Carboxyspermidine + H+ -> CO2 + Spermidine  (cytosol)
   Genes: k141_40_18

12. Carbamoyl-phosphate synthase (glutamine-hydrolysing)
   2 ATP + L-Glutamine + H2O + Bicarbonate -> 2 ADP + Carbamoyl phosphate + L-Glutamate + 2 H+ + Phosphate  (cytosol)
   Genes: k141_43_7 and k141_43_8

13. Chorismate synthase
   5-O-(1-Carboxyvinyl)-3-phosphoshikimate -> Chorismate + Phosphate  (cytosol)
   Genes: k141_118_19

14. Cystathionine gamma-lyase
   O-Acetyl-L-serine + L-Homocysteine -> Acetate + L-Cystathionine + H+  (cytosol)
   Genes: k141_71_28

15. 3-deoxy-D-arabino-heptulosonate 7-phosphate synthetase
   D-Erythrose 4-phosphate + H2O + Phosphoenolpyruvate -> 2-Dehydro-3-deoxy-D-arabino-heptonate 7-phosphate + Phosphate  (cytosol)
   Genes: k141_70_57

16. Homocitrate synthase
   Acetyl-CoA + 2-Oxoglutarate + H2O + 2 H+ -> CoA + 2 Hydroxybutane 1 2 4 tricarboxylate C7H7O7  (cytosol)
   Genes: k141_124_26 or k141_124_29

17. Homoserine kinase
   ATP + L-Homoserine -> ADP + O-Phospho-L-homoserine + H+  (cytosol)

18. 3-isopropylmalate dehydrogenase
   3-Carboxy-2-hydroxy-4-methylpentanoate + NAD+ -> (2S)-2-isopropyl-3-oxosuccinate + H+ + NADH  (cytosol)
   Genes: k141_124_25

19. (2S)-2-isopropyl-3-oxosuccinate decarboxylation (spontaneous)
   (2S)-2-isopropyl-3-oxosuccinate + H+ -> 4-Methyl-2-oxopentanoate + CO2  (cytosol)

20. L-Aspartate 2-oxoglutarate aminotransferase
   L-Arogenate + Oxaloacetate <-> L-Aspartate + Prephenate + H+  (cytosol)
   Genes: k141_43_18

21. Argininosuccinate synthase, reversible
   L-Aspartate + ATP + L-Citrulline -> AMP + N(omega)-(L-Arginino)succinate + Diphosphate + H+  (cytosol)
   Genes: k141_130_45

22. LL-diaminopimelate aminotransferase, EC 2.6.1.83
   LL-2,6-Diaminoheptanedioate + 2-Oxoglutarate -> L-Glutamate + H2O + H+ + 2,3,4,5-Tetrahydrodipicolinate  (cytosol)
   Genes: k141_43_18

23. L-Histidinol NAD oxidoreductase
   L-Histidinol + NAD+ -> H+ + L-Histidinal + NADH  (cytosol)
   Genes: k141_191_38

24. L-Histidinal NAD oxidoreductase
   H2O + L-Histidinal + NAD+ -> 2 H+ + L-Histidine + NADH  (cytosol)
   Genes: k141_191_38

25. Phosphoribosyl-ATP pyrophosphatase
   H2O + 1-(5-Phosphoribosyl)-ATP -> Diphosphate + 1-(5-Phosphoribosyl)-AMP + H+  (cytosol)
   Genes: k141_110_24

26. 2 oxobutanoyl coa phosphotransacetylation
   2-Methylbutanoyl-CoA + Phosphate -> 2 methylbutanoyl p + CoA  (cytosol)
   Genes: k141_112_28

27. 2 methylbutanoyl p acyl kinase
   2 methylbutanoyl p + ADP -> 2 methyl butanoic acid + ATP  (cytosol)
   Genes: k141_112_27

28. Isovaleryl coa phosphotransacetylation
   Isovaleryl-CoA + Phosphate -> CoA + Isovaleryl phosphate  (cytosol)
   Genes: k141_112_28

29. Isovaleryl p acyl kinase
   ADP + Isovaleryl phosphate -> 3 methylbutanoic acid + ATP  (cytosol)
   Genes: k141_112_27

30. Isobutyryl phosphotransacetylase
   Isobutyryl-CoA + Phosphate -> CoA + Isobutyryl phosphate  (cytosol)
   Genes: k141_112_28

31. Isobutyryl p acyl kinase
   ADP + Isobutyryl phosphate -> 2 methylpropanoic acid + ATP  (cytosol)
   Genes: k141_112_27

32. 2 methylpropanoic acid transport H symport
   2 methylpropanoic acid [cytosol] + H+ [cytosol] <-> 2 methylpropanoic acid [extracellular space] + H+ [extracellular space]

33. Phospho-threonine phosphatase
   H2O + L-Threonine O-3-phosphate <-> Phosphate + L-Threonine  (cytosol)
   Genes: k141_89_30

34. Shikimate kinase
   ATP + Shikimate -> ADP + Shikimate 5-phosphate + H+  (cytosol)
   Genes: k141_73_24

Genes: k141_118_9, k141_112_27, k141_118_12, k141_143_20, k141_92_283, k141_130_45, k141_112_56, k141_187_31, k141_43_7, k141_43_8, k141_118_19, k141_40_18, k141_196_27, k141_71_28, k141_70_57, k141_124_26, k141_124_29, k141_124_25, k141_43_18, k141_191_38, k141_110_24, k141_112_28, k141_89_30, k141_73_24